One subsystem of CFT073 (PaulineGHG/aucomana), a genome-scale metabolic model of an organism or community that the file does not name: 6 reactions and 14 genes.

reaction | equation | compartment | EC | gene rule | PMID
Putative glutamate dehydrogenase | L-glutamate + NAD+ + H2O ⇌ 2-oxoglutarate + ammonium + NADH + H+ | cytosol | - | c0018 | -
Acetate CoA-transferase | butanoyl-CoA + acetate ⇌ butanoate + acetyl-CoA | cytosol | - | (c2765) or (c2764) or (c2089) or (c5024) | -
Probable acetyl-CoA acetyltransferase | 2 acetyl-CoA ⇌ CoA + acetoacetyl-CoA | cytosol | - | (c4792) or (c2767) or (c2887) or (c3441) | -
(S)-3-Hydroxybutanoyl-CoA:NAD+ oxidoreductase | (S)-3-hydroxybutanoyl-CoA + NAD+ ⇌ acetoacetyl-CoA + NADH + H+ | cytosol | - | (c2886) or (c4793) or (c2467) | -
rxn02768 | (R)-2-hydroxyglutaryl-CoA → H2O + (E)-glutaconyl-CoA | cytosol | - | c5418 | -
(S)-3-hydroxybutanoyl-CoA dehydrogenase | (S)-3-hydroxybutanoyl-CoA ⇌ H2O + crotonyl-CoA | cytosol | - | (c5023) or (c2886) | -

Subsystem: L-glutamate degradation V (via hydroxyglutarate)